# Glycolysis / Gluconeogenesis - Ureaplasma parvum serovar 3 SV3F4
KEGG pathway upr00010
Organism: Ureaplasma parvum serovar 3 SV3F4 (Prokaryotes > Bacteria > Mycoplasmatota > Ureaplasma)
Derived from the reference map by orthology, which does not show that the pathway is active here.
Only part of this genome's gene assignments is listed here.
Class: Metabolism > Carbohydrate metabolism

[Glycolysis (Embden-Meyerhof pathway), glucose => pyruvate (module M00001, partly present)]
1) alpha-D-Glucose => alpha-D-Glucose 6-phosphate. Reaction R01786 or R02189 or R09085.
2) alpha-D-Glucose 6-phosphate <=> D-Fructose 6-phosphate. Reaction R13199.
3) D-Fructose 6-phosphate => D-Fructose 1,6-bisphosphate. ATP + D-Fructose 6-phosphate <=> ADP + D-Fructose 1,6-bisphosphate (R00756, EC 2.7.1.11). Catalysed by 6-phosphofructokinase 1: UP3_c0552.
4) D-Fructose 1,6-bisphosphate <=> Glycerone phosphate + D-Glyceraldehyde 3-phosphate (R01068, EC 4.1.2.13). Catalysed by fructose-bisphosphate aldolase, class II: UP3_c0141.
5) Glycerone phosphate <=> D-Glyceraldehyde 3-phosphate. D-Glyceraldehyde 3-phosphate <=> Glycerone phosphate (R01015, EC 5.3.1.1). Catalysed by triosephosphate isomerase (TIM): UP3_c0556.
6) D-Glyceraldehyde 3-phosphate <=> 3-Phospho-D-glyceroyl phosphate. Reaction R01061 or R01063.
7) 3-Phospho-D-glyceroyl phosphate <=> 3-Phospho-D-glycerate. ATP + 3-Phospho-D-glycerate <=> ADP + 3-Phospho-D-glyceroyl phosphate (R01512, EC 2.7.2.3). Catalysed by phosphoglycerate kinase: UP3_c0455.
8) 3-Phospho-D-glycerate <=> 2-Phospho-D-glycerate. 2-Phospho-D-glycerate <=> 3-Phospho-D-glycerate (R01518, EC 5.4.2.12). Catalysed by 2,3-bisphosphoglycerate-independent phosphoglycerate mutase: UP3_c0555.
9) 2-Phospho-D-glycerate <=> Phosphoenolpyruvate. 2-Phospho-D-glycerate <=> Phosphoenolpyruvate + H2O (R00658, EC 4.2.1.11). Catalysed by enolase 1/2/3: UP3_c0553.
10) Phosphoenolpyruvate => Pyruvate. ATP + Pyruvate <=> ADP + Phosphoenolpyruvate (R00200, EC 2.7.1.40). Catalysed by pyruvate kinase: UP3_c0551.

[Further reactions]
* D-Glyceraldehyde 3-phosphate => 3-Phospho-D-glycerate. D-Glyceraldehyde 3-phosphate + NADP+ + H2O <=> 3-Phospho-D-glycerate + NADPH + H+ (R01058, EC 1.2.1.9). Catalysed by glyceraldehyde-3-phosphate dehydrogenase (NADP+): UP3_c0372.
